One subsystem of AGORA2 Escherichia coli DEC1B, a genome-scale metabolic model of Escherichia coli DEC1B, version 2.01: 5 reactions and 6 genes.

- D-arabino-6-Phospho-hex-3-ulose ⇌ D-Fructose 6-phosphate in the cytosol. 6-phospho-3-hexuloisomerase (EC 5.3.1.27), encoded by WP_000339042.1 or (BC88_RS05310 or WP_001149592.1). MetaNetX MNXR85335.
- alpha,beta-Dihydroxyethyl-ThDP + formaldehyde ⇌ glycerone + H+ + Thiamine diphosphate in the cytosol. alpha,beta-Dihydroxyethyl-TPP:formaldehyde glycolaldehydetransferase, encoded by WP_000006814.1.
- formaldehyde + D-xylulose 5-phosphate(2-) ⇌ glycerone + Glyceraldehyde 3-phosphate in the cytosol. D-Xylulose-5-phosphate:formaldehyde glycolaldehydetransferase, encoded by WP_000006814.1.
- hydroxymethylglutathione + NAD+ ⇌ S-formylglutathionate(1-) + H+ + NADH in the cytosol. formaldehyde dehydrogenase (EC 1.1.1, 1.1.1.284), encoded by BC88_RS21950 or WP_000842109.1. MetaNetX MNXR2062.
- S-(hydroxymethyl)glutathione(1-) + NADP+ ⇌ S-formylglutathionate(1-) + H+ + NADPH in the cytosol. S-(hydroxymethyl)glutathione:NADP+ oxidoreductase (EC 1.1.1.284), encoded by BC88_RS21950 or WP_000842109.1. MetaNetX MNXR8605.

Genes: WP_000339042.1, BC88_RS05310, WP_001149592.1, WP_000006814.1, BC88_RS21950, WP_000842109.1

Subsystem: Methane metabolism